Cardiolipin Biosynthesis CL(22:5(7Z,10Z,13Z,16Z,19Z)/22:6(4Z,7Z,10Z,13Z,16Z,19Z)/16:1(9Z)/20:4(5Z,8Z,11Z,14Z)) (SMP0287737)

Organism: Homo sapiens
Category: Metabolite Pathway / Metabolic

Summary:
Cardiolipin (CL) is an important component of the inner mitochondrial membrane where it constitutes about 20% of the total lipid composition. It is essential for the optimal function of numerous enzymes that are involved in mitochondrial energy metabolism (Wikipedia). Cardiolipin biosynthesis occurs mainly in the mitochondria, but there also exists an alternative synthesis route for CDP-diacylglycerol that takes place in the endoplasmic reticulum. This second route may supplement this pathway. All membrane-localized enzymes are coloured dark green in the image. First, dihydroxyacetone phosphate (or glycerone phosphate) from glycolysis is used by the cytosolic enzyme glycerol-3-phosphate dehydrogenase [NAD(+)] to synthesize sn-glycerol 3-phosphate. Second, the mitochondrial outer membrane enzyme glycerol-3-phosphate acyltransferase esterifies an acyl-group to the sn-1 position of sn-glycerol 3-phosphate to form 1-acyl-sn-glycerol 3-phosphate (lysophosphatidic acid or LPA). Third, the enzyme 1-acyl-sn-glycerol-3-phosphate acyltransferase converts LPA into phosphatidic acid (PA or 1,2-diacyl-sn-glycerol 3-phosphate) by esterifying an acyl-group to the sn-2 position of the glycerol backbone. PA is then transferred to the inner mitochondrial membrane to continue cardiolipin synthesis. Fourth, magnesium-dependent phosphatidate cytidylyltransferase catalyzes the conversion of PA into CDP-diacylglycerol. Fifth, CDP-diacylglycerol--glycerol-3-phosphate 3-phosphatidyltransferase synthesizes phosphatidylglycerophosphate (PGP). Sixth, phosphatidylglycerophosphatase and protein-tyrosine phosphatase dephosphorylates PGP to form phosphatidylglycerol (PG). Last, cardiolipin synthase catalyzes the synthesis of cardiolipin by transferring a phosphatidyl group from a second CDP-diacylglycerol to PG. It requires a divalent metal cation cofactor.

Proteins:
Glycerol-3-phosphate dehydrogenase [NAD(+)], cytoplasmic (GPD1, P21695); 1-Acyl-sn-glycerol-3-phosphate acyltransferase epsilon (AGPAT5, Q9NUQ2); Phosphatidate cytidylyltransferase 2 (CDS2, O95674); CDP-diacylglycerol--glycerol-3-phosphate 3-phosphatidyltransferase, mitochondrial (PGS1, Q32NB8); Phosphatidylglycerophosphatase and protein-tyrosine phosphatase 1 (PTPMT1, Q8WUK0); Cardiolipin synthase (CRLS1, Q9UJA2); Glycerol-3-phosphate acyltransferase

Genes in the diagram:
GPAM

Metabolites:
CDP-DG(16:1(9Z)/20:4(5Z,8Z,11Z,14Z)); CDP-DG(22:5(7Z,10Z,13Z,16Z,19Z)/22:6(4Z,7Z,10Z,13Z,16Z,19Z)); Clupanodonoyl-CoA; Coenzyme A; Cytidine monophosphate; Cytidine triphosphate; Dihydroxyacetone phosphate; Docosahexaenoyl-CoA; Glycerol 3-phosphate; Hydrogen Ion; LysoPA(22:5(7Z,10Z,13Z,16Z,19Z)/0:0); NAD; NADH; PA(22:5(7Z,10Z,13Z,16Z,19Z)/22:6(4Z,7Z,10Z,13Z,16Z,19Z)); PG(16:0/16:0); PGP(22:5(7Z,10Z,13Z,16Z,19Z)/22:6(4Z,7Z,10Z,13Z,16Z,19Z)); Phosphate; Pyrophosphate; Water

Reactions among these elements:
1. Dihydroxyacetone phosphate + NADH => Glycerol 3-phosphate + NAD; catalyst: Glycerol-3-phosphate dehydrogenase [NAD(+)], cytoplasmic (GPD1)
2. Clupanodonoyl-CoA + Glycerol 3-phosphate => Coenzyme A + LysoPA(22:5(7Z,10Z,13Z,16Z,19Z)/0:0); catalyst: Glycerol-3-phosphate acyltransferase (GPAM)
3. LysoPA(22:5(7Z,10Z,13Z,16Z,19Z)/0:0) + Docosahexaenoyl-CoA => PA(22:5(7Z,10Z,13Z,16Z,19Z)/22:6(4Z,7Z,10Z,13Z,16Z,19Z)) + Coenzyme A; catalyst: 1-Acyl-sn-glycerol-3-phosphate acyltransferase epsilon (AGPAT5)
4. Cytidine triphosphate + PA(22:5(7Z,10Z,13Z,16Z,19Z)/22:6(4Z,7Z,10Z,13Z,16Z,19Z)) => Pyrophosphate + CDP-DG(22:5(7Z,10Z,13Z,16Z,19Z)/22:6(4Z,7Z,10Z,13Z,16Z,19Z)); catalyst: Phosphatidate cytidylyltransferase 2 (CDS2)
5. CDP-DG(22:5(7Z,10Z,13Z,16Z,19Z)/22:6(4Z,7Z,10Z,13Z,16Z,19Z)) + Glycerol 3-phosphate => PGP(22:5(7Z,10Z,13Z,16Z,19Z)/22:6(4Z,7Z,10Z,13Z,16Z,19Z)) + Cytidine monophosphate; catalyst: CDP-diacylglycerol--glycerol-3-phosphate 3-phosphatidyltransferase, mitochondrial (PGS1)

References:
PMID 16678169, PMID 21173190, PMID 22409430, PMID 18238778, PMID 16460752, PMID 24549054, PMID 7772607, PMID 14702039, PMID 17974005